One subsystem of AGORA2 Salmonella enterica subsp enterica serovar Typhimurium str 14028S, a genome-scale metabolic model of Salmonella enterica subsp enterica serovar Typhimurium str 14028S, version 2.01: 6 reactions and 20 genes.

1. Oxaloacetate Decarboxylase, EC 1.1.1.38, 1.1.1.40, 4.1.1.-, 4.1.1.3
   H+ + Oxaloacetate → CO2 + Pyruvate  (cytosol)
   Genes: (STM14_RS04455 or STM14_RS00850 or STM14_RS17825) or (STM14_RS00845 or STM14_RS17820 or STM14_RS04460) or (STM14_RS17815 or STM14_RS00840 or STM14_RS04465)

2. Propanoate:CoA ligase (AMP-forming) irreversible
   ATP + H+ + Propionate → Propinol adenylate + Diphosphate  (cytosol)
   Genes: WP_000083882.1 or STM14_RS22440

3. Propinol Adenylate:Coa Ligase (AMP-Forming) Ec:6.2.1.17 Ec:6.2.1.1
   Propinol adenylate + CoA ⇌ AMP + H+ + Propanoyl-CoA  (cytosol)
   Genes: STM14_RS22440 or WP_000083882.1

4. ATP:(R)-Glycerate 3-Phosphotransferase Ec:2.7.1.31
   ATP + D-glycerate → 3-Phospho-D-glycerate + ADP + H+  (cytosol)
   Genes: (WP_001520562.1 or STM14_RS13695 or WP_000706479.1 or STM14_RS03235 or WP_000706331.1 or STM14_RS15840) or (STM14_RS08105 or STM14_RS13410)

5. Isocitrate:NADP+ Oxidoreductase (Decarboxylating) Ec:1.1.1.42
   Isocitrate + NADP+ ⇌ oxalatosuccinate(3-) + H+ + NADPH  (cytosol)
   Genes: STM14_RS06700

6. Oxalosuccinate:NADP+ Oxidoreductase (Decarboxylating) Ec:1.1.1.42
   oxalatosuccinate(3-) + H+ → 2-Oxoglutarate + CO2  (cytosol)
   Genes: STM14_RS06700

Subsystem: Unassigned